AGORA2 Cronobacter sakazakii ES35: Pyrimidine catabolism
Organism: Cronobacter sakazakii ES35
16 reactions and 18 genes.

1. ATP:2-deoxy-5-hydroxymethylcytidine-5-diphosphate phosphotransferase
   2-Deoxy-5-hydroxymethylcytidine-5-diphosphate + ATP <=> 2-Deoxy-5-hydroxymethylcytidine-5-triphosphate + ADP  (cytosol)
   Genes: ndk [WP_004386973.1]

2. Cytosine Deaminase, EC 3.5.4.1
   cytosine + H2O + H+ => Ammonium + uracil  (cytosol)
   Genes: codA [WP_007889330.1] or UQ1_RS0104795

3. Pyrimidine-Nucleoside Phosphorylase (Uracil), EC 2.4.2.2, 2.4.2.3
   phosphate + Uridine <=> alpha-D-Ribose 1-phosphate + uracil  (cytosol)
   Genes: UQ1_RS0103245 or udp [WP_004385520.1]

4. dCTP aminohydrolase (dUMP-forming)
   dCTP + 2 H2O => dUMP + Ammonium + Diphosphate  (cytosol)
   Genes: UQ1_RS0114605 or cdd [WP_029039355.1]

5. 5-Nucleotidase (dUMP), EC 3.1.3.5, 3.1.3.89
   dUMP + H2O => Deoxyuridine + phosphate  (cytosol)
   Genes: UQ1_RS0107390 or UQ1_RS0117240

6. Dihydropyrimidinase (5, 6-Dihydrouracil), EC 3.5.2.2
   5,6-dihydrouracil + H2O => N-carbamoyl-beta-alaninate + H+  (cytosol)
   Genes: UQ1_RS0111355

7. Dihydropyrimidinase (Dihydrothymine), EC 3.5.2.2
   5,6-dihydrothymine + H2O => 3-Ureidoisobutyrate + H+  (cytosol)
   Genes: UQ1_RS0111355

8. DUTP Diphosphatase, EC 3.6.1.-, 3.6.1.23, 3.6.1.9
   dUTP + H2O => dUMP + H+ + Diphosphate  (cytosol)
   Genes: (UQ1_RS0101425 or dut [WP_014727790.1]) or (UQ1_RS0118070 or ybjG [WP_007901377.1] or bacA [WP_007895186.1])

9. 5-Methylcytosine aminohydrolase, EC 3.5.4.1
   5-Methylcytosine + H2O + H+ => Ammonium + Thymine  (cytosol)
   Genes: UQ1_RS0104795 or codA [WP_007889330.1]

10. Thymidine Phosphorylase, EC 2.4.2.2, 2.4.2.4
   phosphate + Thymidine <=> 2-Deoxy-D-ribose 1-phosphate + Thymine  (cytosol)
   Genes: UQ1_RS0104640 or deoA [WP_007779616.1]

11. 5-Nucleotidase (UMP), EC 3.1.3.5
   H2O + UMP => phosphate + Uridine  (cytosol)
   Genes: UQ1_RS0107390

12. 5-Nucleotidase (dCMP), EC 3.1.3.5, 3.1.3.89
   dCMP + H2O => Deoxycytidine + phosphate  (cytosol)
   Genes: UQ1_RS0107390

13. Deoxycytidine Deaminase, EC 3.5.4.5
   Deoxycytidine + H2O + H+ => Deoxyuridine + Ammonium  (cytosol)
   Genes: (UQ1_RS0114605 or cdd [WP_029039355.1]) or UQ1_RS0107525

14. 5-Nucleotidase (CMP), EC 3.1.3.5, 3.1.3.91
   CMP + H2O => Cytidine + phosphate  (cytosol)
   Genes: UQ1_RS0107390

15. Cytidine Deaminase, EC 3.5.4.5
   Cytidine + H2O + H+ => Ammonium + Uridine  (cytosol)
   Genes: (UQ1_RS0114605 or cdd [WP_029039355.1]) or UQ1_RS0107525

16. 5-Nucleotidase (dTMP), EC 3.1.3.35, 3.1.3.5, 3.1.3.89
   dTMP + H2O => phosphate + Thymidine  (cytosol)
   Genes: UQ1_RS0107390